Path2Models BMID000000140840: Ubiquinone and other terpenoid-quinone biosynthesis
Organism: Helicobacter pylori (strain G27)
11 reactions and 7 genes.
The model assigns no subsystems; reactions are grouped by the KEGG pathway of their KEGG reaction, so a group may be only a fragment of its pathway. Arrows are two-way because the pipeline did not curate directions.

- H(+) + 4-Hydroxy-3-polyprenylbenzoate ⇌ CO(2) + 2-Polyprenylphenol in the intracellular. 4-hydroxy-3-polyprenylbenzoate carboxy-lyase (EC 4.1.1.-), encoded by HPG27_1001 or HPG27_1399.
- H(+) + 4-hydroxy-3-octaprenylbenzoate ⇌ CO(2) + 2-octaprenylphenol in the intracellular. 3-octaprenyl-4-hydroxybenzoate carboxy-lyase (EC 4.1.1.-), encoded by HPG27_1001 or HPG27_1399 or MetaCyc_GC38_1028_MONOMER or MetaCyc_GC38_1441_MONOMER.
- 3-(all-trans-octaprenyl)benzene-1,2-diol + H2O + NADP(+) ⇌ H(+) + 2-octaprenylphenol + dioxygen + NADPH in the intracellular. R04987 (EC 1.14.13.-), no gene assigned.
- H(+) + Phylloquinone + S-adenosyl-L-homocysteine ⇌ S-adenosyl-L-methionine + demethylphylloquinone in the intracellular. R06859 (EC 2.1.1.163), encoded by HPG27_1406.
- H(+) + S-adenosyl-L-homocysteine + Menaquinone ⇌ S-adenosyl-L-methionine + 2-Demethylmenaquinone in the intracellular. S-adenosyl-L-methione:demethylmenaquinone methyltransferase (EC 2.1.1.163), encoded by HPG27_1406.
- S-adenosyl-L-homocysteine + 2-Polyprenyl-3-methyl-6-methoxy-1,4-benzoquinone ⇌ S-adenosyl-L-methionine + 2-Polyprenyl-6-methoxy-1,4-benzoquinone in the intracellular. R08774 (EC 2.1.1.201), encoded by HPG27_1406.
- H(+) + S-adenosyl-L-homocysteine + 2-Octaprenyl-3-methyl-6-methoxy-1,4-benzoquinone ⇌ S-adenosyl-L-methionine + 6-methoxy-2-octaprenyl-1,4-benzoquinone in the intracellular. methyltransferase (EC 2.1.1.163, 2.1.1.201), encoded by HPG27_1406.
- H(+) + 2-methoxy-6-(all-trans-octaprenyl)phenol + S-adenosyl-L-homocysteine ⇌ S-adenosyl-L-methionine + 3-(all-trans-octaprenyl)benzene-1,2-diol in the intracellular. S-adenosyl-L-methionine:3-(all-trans-octaprenyl)benzene-1,2-diol 2-O-methyltransferase (EC 2.1.1.222, 2.1.1.64), no gene assigned.
- 2-oxoglutarate + L-tyrosine zwitterion ⇌ 3-(4-hydroxyphenyl)pyruvate + L-glutamate in the intracellular. L-tyrosine:2-oxoglutarate aminotransferase (EC 2.6.1.1, 2.6.1.5, 2.6.1.57, 2.6.1.9), encoded by HPG27_632.
- H(+) + diphosphate(3-) + 4-Hydroxy-3-polyprenylbenzoate ⇌ 4-hydroxybenzoate + all-trans-Polyprenyl diphosphate in the intracellular. Polyisopentenylpyrolinate:4-hydroxybenzoate nonaprenyltransferase (EC 2.5.1.-, 2.5.1.39), encoded by HPG27_1308.
- 4-hydroxybenzoate + all-trans-Octaprenyl diphosphate ⇌ diphosphate(3-) + 4-hydroxy-3-octaprenylbenzoate in the intracellular. all-trans-octaprenyl-diphosphate:4-hydroxybenzoate 3-octaprenyltransferase (EC 2.5.1.-, 2.5.1.39), encoded by HPG27_1308.